Benzoxazinoid biosynthesis in Nostoc sp. (strain ATCC 29411 / PCC 7524)
Subsystem of Path2Models BMID000000142643, a genome-scale metabolic model of Nostoc sp. (strain ATCC 29411 / PCC 7524). It holds 1 reaction and 1 gene.
The model assigns no subsystems; reactions are grouped by the KEGG pathway of their KEGG reaction, so a group may be only a fragment of its pathway. Arrows are two-way because the pipeline did not curate directions.

reaction | equation | compartment | EC | gene rule | PMID
MNXR5141_i: (1S,2R)-1-C-(indol-3-yl)glycerol 3-phosphate D-glyceraldehyde-3-phosphate-lyase | indole + D-glyceraldehyde 3-phosphate <=> (1S,2R)-1-C-(indol-3-yl)glycerol 3-phosphate(2-) | intracellular | 4.1.2.8, 4.2.1.20 | Nos7524_1516 | -